AGORA2 Bacillus cereus HuB13 1: Vitamin A metabolism
Organism: Bacillus cereus HuB13 1
4 reactions and 10 genes.

1. Retinol Dehydrogenase (All-Trans), EC 1.1.1.1, 1.1.1.105
   NAD+ + All-trans-Retinol <-> H+ + NADH + All-trans-Retinal  (cytosol)
   Genes: WP_001158668.1 or IGG_RS11505 or WP_000644549.1 or IGG_RS17015 or WP_000645260.1 or IGG_RS25450 or WP_000901744.1
   Rhea 21287; KEGG R02124; MetaNetX MNXR103439

2. Retinol Isomerase (11-Cis), EC 5.2.1.7
   All-trans-Retinol <-> 11-cis-retinol  (cytosol)
   Genes: WP_001231038.1
   MetaNetX MNXR104002

3. Long-Chain-Alcohol O-Fatty-Acyltransferase, EC 2.3.1.75, 2.3.1.76, 2.3.1.135
   Palmitoyl-CoA (n-C16:0CoA) + 11-cis-retinol <-> 11-Cis-Retinyl-Palmitate + CoA  (cytosol)
   Genes: IGG_RS30865 or WP_000067225.1
   KEGG R08381

4. Acyl-CoA:retinol O-acyltransferase
   Acyl coenzyme A + All-trans-Retinol <-> Retinyl Ester + CoA + H+  (cytosol)
   Genes: IGG_RS30865 or WP_000067225.1

Genes: IGG_RS30865, WP_000067225.1, WP_001158668.1, IGG_RS11505, WP_000644549.1, IGG_RS17015, WP_000645260.1, IGG_RS25450, WP_000901744.1, WP_001231038.1